One subsystem of Path2Models BMID000000142817, a genome-scale metabolic model of Helicobacter pylori Rif2: 29 reactions and 22 genes.
The model assigns no subsystems; reactions are grouped by the KEGG pathway of their KEGG reaction, so a group may be only a fragment of its pathway. Arrows are two-way because the pipeline did not curate directions.

- D-fructofuranose 1,6-bisphosphate(4-) ⇌ D-glyceraldehyde 3-phosphate + glycerone phosphate in the intracellular. D-fructose-1,6-bisphosphate D-glyceraldehyde-3-phosphate-lyase (glycerone-phosphate-forming) (EC 4.1.2.13), encoded by C730_00875. KEGG R01068, R01070.
- H(+) + NADH(2-) + 3-phosphonato-D-glyceroyl phosphate(4-) ⇌ D-glyceraldehyde 3-phosphate + NAD(+) + phosphate in the intracellular. D-glyceraldehyde-3-phosphate:NAD+ oxidoreductase (phosphorylating) (EC 1.2.1.12, 1.2.1.13, 1.2.1.59), encoded by C730_04745 or C730_06955. KEGG R01061.
- glycerone phosphate ⇌ D-glyceraldehyde 3-phosphate in the intracellular. D-glyceraldehyde-3-phosphate aldose-ketose-isomerase (EC 5.3.1.1), encoded by C730_00965. KEGG R01015.
- H(+) + 3-phosphonato-D-glyceroyl phosphate(4-) + NADPH ⇌ NADP(+) + D-glyceraldehyde 3-phosphate + phosphate in the intracellular. D-glyceraldehyde-3-phosphate:NADP+ oxidoreductase (phosphorylating) (EC 1.2.1.13, 1.2.1.59), encoded by C730_04745 or C730_06955. KEGG R01063.
- H(+) + NADH(2-) + Enzyme N6-(lipoyl)lysine ⇌ dihydrolipoylprotein + NAD(+) in the intracellular. enzyme N6-(dihydrolipoyl)lysine:NAD+ oxidoreductase (EC 1.8.1.4), encoded by C730_03040 or C730_03045 or C730_03050 or C730_03055 or C730_05715 or C730_05720 or C730_05725 or C730_05730. KEGG R07618.
- dihydrolipoylprotein + acetyl-CoA(4-) ⇌ CoA + [Dihydrolipoyllysine-residue acetyltransferase] S-acetyldihydrolipoyllysine in the intracellular. acetyl-CoA:enzyme N6-(dihydrolipoyl)lysine S-acetyltransferase (EC 2.3.1.12), encoded by C730_05715 or C730_05720 or C730_05725 or C730_05730. KEGG R02569.
- H(+) + [Dihydrolipoyllysine-residue acetyltransferase] S-acetyldihydrolipoyllysine + Thiamine diphosphate ⇌ 2-Hydroxyethyl-ThPP + Enzyme N6-(lipoyl)lysine in the intracellular. R03270 (EC 1.2.4.1), encoded by C730_05715 or C730_05720 or C730_05725 or C730_05730. KEGG R03270.
- H(+) + H(+) + pyruvate + Thiamine diphosphate ⇌ CO(2) + 2-Hydroxyethyl-ThPP in the intracellular. pyruvate:thiamin diphosphate acetaldehydetransferase (decarboxylating) (EC 1.2.4.1, 2.2.1.6, 4.1.1.1), encoded by C730_05715 or C730_05720 or C730_05725 or C730_05730. KEGG R00014.
- H(+) + CO(2) + reduced ferredoxin + acetyl-CoA(4-) ⇌ CoA + oxidized ferredoxin + pyruvate in the intracellular. pyruvate:ferredoxin 2-oxidoreductase (CoA-acetylating) (EC 1.2.7.-, 1.2.7.1), encoded by C730_05715 or C730_05720 or C730_05725 or C730_05730. KEGG R01196.
- pyruvate + ATP ⇌ H(+) + ADP + phosphoenolpyruvate in the intracellular. ATP:pyruvate 2-O-phosphotransferase (EC 2.7.1.40), encoded by C730_00985 or C730_00595. KEGG R00200.
- H2O + phosphoenolpyruvate ⇌ 2-phospho-D-glycerate in the intracellular. 2-phospho-D-glycerate hydro-lyase (phosphoenolpyruvate-forming) (EC 4.2.1.11), encoded by C730_00770. KEGG R00658.
- 3-phospho-D-glycerate ⇌ 2-phospho-D-glycerate in the intracellular. 2-Phospho-D-glycerate 2,3-phosphomutase (EC 5.4.2.1, 5.4.2.4), encoded by C730_05010. KEGG R01518.
- H2O + D-fructofuranose 1,6-bisphosphate(4-) ⇌ beta-D-fructofuranose 6-phosphate(2-) + phosphate in the intracellular. D-Fructose-1,6-bisphosphate 1-phosphohydrolase (EC 3.1.3.11), encoded by C730_07160. KEGG R00762, R04780.
- beta-D-fructofuranose 6-phosphate(2-) ⇌ alpha-D-glucose 6-phosphate(2-) in the intracellular. alpha-D-Glucose 6-phosphate ketol-isomerase (EC 5.3.1.9), encoded by C730_06020. KEGG R02740.
- alpha-D-glucose 6-phosphate(2-) ⇌ alpha-D-glucose 1-phosphate(2-) in the intracellular. alpha-D-Glucose 1-phosphate 1,6-phosphomutase (EC 5.4.2.10, 5.4.2.2, 5.4.2.5, 5.4.2.6, 5.4.2.8), encoded by C730_06600. KEGG R00959.
- alpha-D-glucose 6-phosphate(2-) ⇌ beta-D-glucose 6-phosphate(2-) in the intracellular. alpha-D-Glucose 6-phosphate ketol-isomerase (EC 5.1.3.15, 5.3.1.9), encoded by C730_06020. KEGG R02739.
- beta-D-fructofuranose 6-phosphate(2-) ⇌ beta-D-glucose 6-phosphate(2-) in the intracellular. D-glucose-6-phosphate aldose-ketose-isomerase (EC 5.3.1.9), encoded by C730_06020. KEGG R00771, R03321.
- H(+) + beta-D-glucose 6-phosphate(2-) + ADP ⇌ beta-D-glucose + ATP in the intracellular. ATP:beta-D-glucose 6-phosphotransferase (EC 2.7.1.1, 2.7.1.2), encoded by C730_05690. KEGG R01600.
- beta-D-glucose + an oligophosphate ⇌ an oligophosphate + beta-D-glucose 6-phosphate(2-) in the intracellular. Polyphosphate:D-glucose 6-phosphotransferase (EC 2.7.1.63), encoded by C730_05690. KEGG R02187.
- an oligophosphate + alpha-D-glucose ⇌ an oligophosphate + alpha-D-glucose 6-phosphate(2-) in the intracellular. Polyphosphate:D-glucose 6-phosphotransferase (EC 2.7.1.63), encoded by C730_05690. KEGG R02189.
- H(+) + alpha-D-glucose 6-phosphate(2-) + ADP ⇌ ATP + alpha-D-glucose in the intracellular. ATP:alpha-D-glucose 6-phosphotransferase (EC 2.7.1.1, 2.7.1.2), encoded by C730_05690. KEGG R01786.
- H2O + alpha-D-glucose 6-phosphate(2-) ⇌ phosphate + alpha-D-glucose in the intracellular. alpha-D-Glucose 6-phosphate phosphohydrolase (EC 3.1.3.9), encoded by C730_05690. KEGG R01788.
- H(+) + AMP + alpha-D-glucose 6-phosphate(2-) ⇌ ADP + alpha-D-glucose in the intracellular. ADP:D-glucose 6-phosphotransferase (EC 2.7.1.147), encoded by C730_05690. KEGG R09085.
- H(+) + AMP + beta-D-glucose 6-phosphate(2-) ⇌ beta-D-glucose + ADP in the intracellular. ADP:D-glucose 6-phosphotransferase (EC 2.7.1.147), encoded by C730_05690. KEGG R09086.
- H(+) + D-fructofuranose 1,6-bisphosphate(4-) + ADP ⇌ ATP + beta-D-fructofuranose 6-phosphate(2-) in the intracellular. ATP:D-fructose-6-phosphate 1-phosphotransferase (EC 2.7.1.11), encoded by C730_07160. KEGG R00756, R04779.
- H(+) + AMP + D-fructofuranose 1,6-bisphosphate(4-) ⇌ ADP + beta-D-fructofuranose 6-phosphate(2-) in the intracellular. ADP:D-fructose-6-phosphate 1-phosphotransferase (EC 2.7.1.146), encoded by C730_07160. KEGG R05805, R09084.
- 3-phosphonato-D-glyceroyl phosphate(4-) + ADP ⇌ 3-phospho-D-glycerate + ATP in the intracellular. ATP:3-phospho-D-glycerate 1-phosphotransferase (EC 2.7.2.3), encoded by C730_06950. KEGG R01512.
- diphosphate(3-) + AMP + acetyl-CoA(4-) ⇌ CoA + acetate + ATP in the intracellular. Acetate:CoA ligase (AMP-forming) (EC 6.2.1.1), encoded by C730_05405. KEGG R00235.
- CoA + acetate + ATP ⇌ acetyl-CoA(4-) + ADP + phosphate in the intracellular. Acetate:CoA ligase (ADP-forming) (EC 6.2.1.13), encoded by C730_05405. KEGG R00229.

Genes: C730_00875, C730_00770, C730_05010, C730_04745, C730_06955, C730_00965, C730_07160, C730_06020, C730_06600, C730_05690, C730_06950, C730_05715, C730_05720, C730_05725, C730_05730, C730_05405, C730_00985, C730_00595, C730_03040, C730_03045, C730_03050, C730_03055

Subsystem: Glycolysis / Gluconeogenesis